Streptococcus_criceti_MAG_01_testmultiplegenomes (TheMEMOLab/SalmonMicrobialGenomeAtlas_SMGA): Fatty acid biosynthesis
Organism: Streptococcus criceti
37 reactions and 13 genes.
The model file names no subsystems; reactions are grouped by the subsystem or pathway that their identifiers have in BiGG, VMH, KEGG or MetaCyc, so a group may be only a fragment of its pathway.

reaction | equation | compartment | EC | gene rule | PMID
R_rxn00533: Acetyl CoA carbon dioxide ligase ADP forming | ATP + Bicarbonate + Acetyl-CoA => H+ + ADP + Phosphate + Malonyl CoA | cytosol | 6.4.1.2 | Streptococcus_criceti_MAG_01__testmultiplegenomes.RAST.CDS.988 or Streptococcus_criceti_MAG_01__testmultiplegenomes.RAST.CDS.989 or Streptococcus_criceti_MAG_01__testmultiplegenomes.RAST.CDS.429 | -
R_rxn05465: Malonyl CoA acyl carrier protein S malonyltransferase | H+ + Malonyl CoA + ACP <=> CoA + Malonyl-[acyl-carrier protein] | cytosol | 2.3.1.39, 2.3.1.85, 2.3.1.86 | (Streptococcus_criceti_MAG_01__testmultiplegenomes.RAST.CDS.997 or Streptococcus_criceti_MAG_01__testmultiplegenomes.RAST.CDS.130) or Streptococcus_criceti_MAG_01__testmultiplegenomes.RAST.CDS.995 | -
R_rxn05343: Octanoyl acyl carrier protein malonyl acyl carrier protein C acyltransferase decarboxylating | Octanoyl-ACP (n-C8:0ACP) + Malonyl-[acyl-carrier protein] => CO2 + 3 Oxodecanoyl acyl carrier protein + ACP | cytosol | 2.3.1.179, 2.3.1.180, 2.3.1.41 | Streptococcus_criceti_MAG_01__testmultiplegenomes.RAST.CDS.993 or Streptococcus_criceti_MAG_01__testmultiplegenomes.RAST.CDS.1594 | -
R_rxn05338: 3R 3 Hydroxydecanoyl acyl carrier protein NADP plus oxidoreductase | NADP+ + 3R 3 Hydroxydecanoyl acyl carrier protein <=> H+ + NADPH + 3 Oxodecanoyl acyl carrier protein | cytosol | 1.1.1.100, 2.3.1.85, 2.3.1.86 | Streptococcus_criceti_MAG_01__testmultiplegenomes.RAST.CDS.994 | -
R_rxn05349: acetyl CoA acyl carrier protein S acetyltransferase | Acetyl-CoA + ACP <=> CoA + Acetyl-ACP | cytosol | 2.3.1.179, 2.3.1.180, 2.3.1.38 | Streptococcus_criceti_MAG_01__testmultiplegenomes.RAST.CDS.997 or Streptococcus_criceti_MAG_01__testmultiplegenomes.RAST.CDS.130 | -
R_rxn05347: Acyl acyl carrier protein malonyl acyl carrier protein C acyltransferase decarboxylating | Malonyl-[acyl-carrier protein] + Acetyl-ACP => CO2 + Acetoacetyl-ACP + ACP | cytosol | 2.3.1.179, 2.3.1.180, 2.3.1.41 | Streptococcus_criceti_MAG_01__testmultiplegenomes.RAST.CDS.1594 or Streptococcus_criceti_MAG_01__testmultiplegenomes.RAST.CDS.993 | -
R_rxn05458: Acyl carrier protein acetyltransferase | H+ + CoA + Palmitoyl-ACP (n-C16:0ACP) <=> ACP + Palmitoyl-CoA (n-C16:0CoA) | cytosol | - | Streptococcus_criceti_MAG_01__testmultiplegenomes.RAST.CDS.995 | -
R_rxn05339: 3R 3 Hydroxybutanoyl acyl carrier protein NADP plus oxidoreductase | NADP+ + 3R 3 Hydroxybutanoyl acyl carrier protein <=> NADPH + Acetoacetyl-ACP | cytosol | 1.1.1.100, 2.3.1.85, 2.3.1.86 | Streptococcus_criceti_MAG_01__testmultiplegenomes.RAST.CDS.994 | -
R_rxn05344: Tetradecanoyl acyl carrier protein malonyl acyl carrier protein C acyltransferase decarboxylating | Myristoyl-ACP (n-C14:0ACP) + Malonyl-[acyl-carrier protein] => CO2 + 3 Oxohexadecanoyl acp + ACP | cytosol | 2.3.1.179, 2.3.1.180, 2.3.1.41 | Streptococcus_criceti_MAG_01__testmultiplegenomes.RAST.CDS.993 or Streptococcus_criceti_MAG_01__testmultiplegenomes.RAST.CDS.1594 | -
R_rxn05336: 3R 3 Hydroxypalmitoyl acyl carrier protein NADP plus oxidoreductase | NADP+ + 3R 3 Hydroxypalmitoyl acyl carrier protein <=> NADPH + 3 Oxohexadecanoyl acp | cytosol | 1.1.1.100, 2.3.1.85, 2.3.1.86 | Streptococcus_criceti_MAG_01__testmultiplegenomes.RAST.CDS.994 | -
R_rxn05345: dodecanoyl acyl carrier protein malonyl acyl carrier protein C acyltransferase decarboxylating | Dodecanoyl-ACP (n-C12:0ACP) + Malonyl-[acyl-carrier protein] => CO2 + 3 Oxotetradecanoyl acyl carrier protein + ACP | cytosol | 2.3.1.179, 2.3.1.180, 2.3.1.41 | Streptococcus_criceti_MAG_01__testmultiplegenomes.RAST.CDS.993 or Streptococcus_criceti_MAG_01__testmultiplegenomes.RAST.CDS.1594 | -
R_rxn05342: 3R 3 Hydroxytetradecanoyl acyl carrier protein NADP plus oxidoreductase | NADP+ + (R)-3-Hydroxytetradecanoyl-[acyl-carrier protein] <=> NADPH + 3 Oxotetradecanoyl acyl carrier protein | cytosol | 1.1.1.100, 2.3.1.85, 2.3.1.86 | Streptococcus_criceti_MAG_01__testmultiplegenomes.RAST.CDS.994 | -
R_rxn05346: butyryl acyl carrier protein malonyl acyl carrier protein C acyltransferase decarboxylating | Butyryl-ACP (n-C4:0ACP) + Malonyl-[acyl-carrier protein] => CO2 + 3 Oxohexanoyl acyl carrier protein + ACP | cytosol | 2.3.1.179, 2.3.1.180, 2.3.1.41 | Streptococcus_criceti_MAG_01__testmultiplegenomes.RAST.CDS.1594 or Streptococcus_criceti_MAG_01__testmultiplegenomes.RAST.CDS.993 | -
R_rxn05337: 3R 3 Hydroxyhexanoyl acyl carrier protein NADP plus oxidoreductase | NADP+ + 3 Hydroxyhexanoyl acp <=> NADPH + 3 Oxohexanoyl acyl carrier protein | cytosol | 1.1.1.100, 2.3.1.85, 2.3.1.86 | Streptococcus_criceti_MAG_01__testmultiplegenomes.RAST.CDS.994 | -
R_rxn05348: Decanoyl acyl carrier protein malonyl acyl carrier protein C acyltransferase decarboxylating | Decanoyl-ACP (n-C10:0ACP) + Malonyl-[acyl-carrier protein] => CO2 + 3 Oxododecanoyl acyl carrier protein + ACP | cytosol | 2.3.1.179, 2.3.1.180, 2.3.1.41 | Streptococcus_criceti_MAG_01__testmultiplegenomes.RAST.CDS.1594 or Streptococcus_criceti_MAG_01__testmultiplegenomes.RAST.CDS.993 | -
R_rxn05340: 3R 3 Hydroxydodecanoyl acyl carrier protein NADP plus oxidoreductase | NADP+ + 3 Hydroxydodecanoyl acyl carrier protein <=> NADPH + 3 Oxododecanoyl acyl carrier protein | cytosol | 1.1.1.100, 2.3.1.85, 2.3.1.86 | Streptococcus_criceti_MAG_01__testmultiplegenomes.RAST.CDS.994 | -
R_rxn05350: hexanoyl acyl carrier protein malonyl acyl carrier protein C acyltransferase decarboxylating | H+ + Hexanoyl-ACP (n-C6:0ACP) + Malonyl-[acyl-carrier protein] => CO2 + 3 Oxooctanoyl acyl carrier protein + ACP | cytosol | 2.3.1.179, 2.3.1.180, 2.3.1.41 | Streptococcus_criceti_MAG_01__testmultiplegenomes.RAST.CDS.1594 or Streptococcus_criceti_MAG_01__testmultiplegenomes.RAST.CDS.993 | -
R_rxn05341: 3R 3 Hydroxyoctanoyl acyl carrier protein NADP plus oxidoreductase | NADP+ + 3 Hydroxyoctanoyl acyl carrier protein <=> H+ + NADPH + 3 Oxooctanoyl acyl carrier protein | cytosol | 1.1.1.100, 2.3.1.85, 2.3.1.86 | Streptococcus_criceti_MAG_01__testmultiplegenomes.RAST.CDS.994 | -
R_rxn08766: FabH | Acetyl-CoA + Malonyl-[acyl-carrier protein] => CO2 + CoA + Acetoacetyl-ACP | cytosol | 2.3.1.180 | Streptococcus_criceti_MAG_01__testmultiplegenomes.RAST.CDS.998 | -
R_rxn05329: 3R 3 Hydroxybutanoyl acyl carrier protein hydro lyase | 3R 3 Hydroxybutanoyl acyl carrier protein <=> H2O + But-2-enoyl-[acyl-carrier protein] | cytosol | 4.2.1.58 | Streptococcus_criceti_MAG_01__testmultiplegenomes.RAST.CDS.991 | -
R_rxn05322: Butyryl acyl carrier protein malonyl CoA C acyltransferasedecarboxylating oxoacyl and enoyl reducing | 2 H+ + NADH + But-2-enoyl-[acyl-carrier protein] => NAD+ + Butyryl-ACP (n-C4:0ACP) | cytosol | 1.3.1.9, 2.3.1.86 | Streptococcus_criceti_MAG_01__testmultiplegenomes.RAST.CDS.996 | -
R_rxn05330: 3R 3 Hydroxybutanoyl acyl carrier protein hydro lyase | 3 Hydroxyhexanoyl acp <=> H2O + Trans Hex 2 enoyl acp | cytosol | 2.3.1.85, 2.3.1.86, 4.2.1.58 | Streptococcus_criceti_MAG_01__testmultiplegenomes.RAST.CDS.991 | -
R_rxn05326: Hexanoyl acyl carrier protein malonyl CoA C acyltransferasedecarboxylating oxoacyl and enoyl reducing | H+ + NADH + Trans Hex 2 enoyl acp => NAD+ + Hexanoyl-ACP (n-C6:0ACP) | cytosol | 1.3.1.9, 2.3.1.86 | Streptococcus_criceti_MAG_01__testmultiplegenomes.RAST.CDS.996 | -
R_rxn05331: 3R 3 Hydroxybutanoyl acyl carrier protein hydro lyase | 3 Hydroxydodecanoyl acyl carrier protein <=> H2O + Trans Dodec 2 enoyl acyl carrier protein | cytosol | 2.3.1.85, 2.3.1.86, 4.2.1.58 | Streptococcus_criceti_MAG_01__testmultiplegenomes.RAST.CDS.991 | -
R_rxn05324: Dodecanoyl acyl carrier protein malonyl CoA C acyltransferasedecarboxylating oxoacyl and enoyl reducing | 2 H+ + NADH + Trans Dodec 2 enoyl acyl carrier protein => NAD+ + Dodecanoyl-ACP (n-C12:0ACP) | cytosol | 1.3.1.9, 2.3.1.86 | Streptococcus_criceti_MAG_01__testmultiplegenomes.RAST.CDS.996 | -
R_rxn06556: Dodecanoyl acyl carrier protein hydrolase | H2O + Dodecanoyl-ACP (n-C12:0ACP) => H+ + ACP + Dodecanoate (n-C12:0) | cytosol | 3.1.2.14, 3.1.2.21 | Streptococcus_criceti_MAG_01__testmultiplegenomes.RAST.CDS.879 | -
R_rxn05332: 3R 3 Hydroxypalmitoyl acyl carrier protein hydro lyase | 3R 3 Hydroxypalmitoyl acyl carrier protein <=> H2O + Trans-Hexadec-2-enoyl-[acyl-carrier protein] | cytosol | 2.3.1.85, 2.3.1.86, 4.2.1.61 | Streptococcus_criceti_MAG_01__testmultiplegenomes.RAST.CDS.991 | -
R_rxn05328: Hexadecanoyl acyl carrier protein malonyl CoA C acyltransferasedecarboxylating oxoacyl and enoyl reducing | H+ + NADH + Trans-Hexadec-2-enoyl-[acyl-carrier protein] => NAD+ + Palmitoyl-ACP (n-C16:0ACP) | cytosol | 1.3.1.9, 2.3.1.86 | Streptococcus_criceti_MAG_01__testmultiplegenomes.RAST.CDS.996 | -
R_rxn06033: Oleoyl acyl carrier protein hydrolase | H2O + Palmitoyl-ACP (n-C16:0ACP) => ACP + Hexadecanoate (n-C16:0) | cytosol | 2.3.1.85, 3.1.2.14 | Streptococcus_criceti_MAG_01__testmultiplegenomes.RAST.CDS.879 | -
R_rxn05333: 3R 3 Hydroxybutanoyl acyl carrier protein hydro lyase | 3R 3 Hydroxydecanoyl acyl carrier protein => H2O + H+ + Trans Dec 2 enoyl acyl carrier protein | cytosol | 2.3.1.85, 2.3.1.86, 4.2.1.58 | unknown gene | -
R_rxn05327: Decanoyl acyl carrier protein malonyl CoA C acyltransferasedecarboxylating oxoacyl and enoyl reducing | 2 H+ + NADH + Trans Dec 2 enoyl acyl carrier protein => NAD+ + Decanoyl-ACP (n-C10:0ACP) | cytosol | 1.3.1.9, 2.3.1.86 | Streptococcus_criceti_MAG_01__testmultiplegenomes.RAST.CDS.996 | -
R_rxn08433: R08158 | H2O + Decanoyl-ACP (n-C10:0ACP) => H+ + ACP + Decanoate (n-C10:0) | cytosol | 3.1.2.-, 3.1.2.14 | Streptococcus_criceti_MAG_01__testmultiplegenomes.RAST.CDS.879 | -
R_rxn05334: 3R 3 Hydroxybutanoyl acyl carrier protein hydro lyase | 3 Hydroxyoctanoyl acyl carrier protein <=> H2O + Trans Oct 2 enoyl acp | cytosol | 2.3.1.85, 2.3.1.86, 4.2.1.58 | Streptococcus_criceti_MAG_01__testmultiplegenomes.RAST.CDS.991 | -
R_rxn05325: Octanoyl acyl carrier protein malonyl CoA C acyltransferasedecarboxylating oxoacyl and enoyl reducing | H+ + NADH + Trans Oct 2 enoyl acp => NAD+ + Octanoyl-ACP (n-C8:0ACP) | cytosol | 1.3.1.9, 2.3.1.86 | Streptococcus_criceti_MAG_01__testmultiplegenomes.RAST.CDS.996 | -
R_rxn08438: R08157 | H2O + Octanoyl-ACP (n-C8:0ACP) => H+ + ACP + Octanoate (n-C8:0) | cytosol | 3.1.2.-, 3.1.2.14 | Streptococcus_criceti_MAG_01__testmultiplegenomes.RAST.CDS.879 | -
R_rxn05335: 3R 3 Hydroxypalmitoyl acyl carrier protein hydro lyase | (R)-3-Hydroxytetradecanoyl-[acyl-carrier protein] => H2O + Trans-Tetradec-2-enoyl-[acyl-carrier protein] | cytosol | 2.3.1.85, 2.3.1.86, 4.2.1.59 | unknown gene | -
R_rxn05323: Tetradecanoyl acyl carrier protein malonyl CoA C acyltransferasedecarboxylating oxoacyl and enoyl reducing | 2 H+ + NADH + Trans-Tetradec-2-enoyl-[acyl-carrier protein] => NAD+ + Myristoyl-ACP (n-C14:0ACP) | cytosol | 1.3.1.9, 2.3.1.86 | Streptococcus_criceti_MAG_01__testmultiplegenomes.RAST.CDS.996 | -